Generated by homology with MetaCyc database (JunGeng/Microbiota-D3): all-trans-farnesol biosynthesis
Organism: an organism or community that the file does not name
3 reactions and 2 genes.

- isopentenyl diphosphate <=> dimethylallyl diphosphate in the system. isopentenyl-diphosphate Delta-isomerase;isopentenyl-diphosphate delta-isomerase;isopentenyl diphosphate isomerase;isopentenyl pyrophosphate isomerase;IPP isomerase (EC 5.3.3.2), encoded by WP_076631866.1. Rhea 23287; KEGG R01123.
- dimethylallyl diphosphate + isopentenyl diphosphate => geranyl diphosphate + diphosphate in the system. geranyl pyrophosphate synthase;dimethylallyltransferase;geranylpyrophosphate synthase;geranyl diphosphate synthase;dimethylallyltranstransferase (EC 2.5.1.1), encoded by WP_056948325.1. Rhea 22408; KEGG R01658.
- isopentenyl diphosphate + geranyl diphosphate => (2E,6E)-farnesyl diphosphate + diphosphate in the system. farnesyl diphosphate synthase;omega,E,E-farnesyl diphosphate synthase;farnesyl pyrophosphate synthase (EC 2.5.1.10), encoded by WP_056948325.1. Rhea 19361; KEGG R02003.

Genes: WP_076631866.1, WP_056948325.1